One subsystem of Path2Models BMID000000141827, a genome-scale metabolic model of Hydrogenobaculum sp. 3684: 2 reactions and 3 genes.
The model assigns no subsystems; reactions are grouped by the KEGG pathway of their KEGG reaction, so a group may be only a fragment of its pathway. Arrows are two-way because the pipeline did not curate directions.

- L-tyrosine + 2-oxopentanedioic acid <-> 3-(4-hydroxyphenyl)-2-oxopropanoate + L-glutamate in the intracellular. L-tyrosine:2-oxoglutarate aminotransferase (EC 2.6.1.1), encoded by hyd:Hyd3684_0417 or hyd:Hyd3684_1084. PMID 9847135.
- 1-(2-carboxylato-2-oxoethyl)-4-hydroxycyclohexa-2,5-diene-1-carboxylate + adenosine 5'-{3-[1-(3-carbamoylpyridinio)-1,4-anhydro-D-ribitol-5-yl] diphosphate} <-> 3-(4-hydroxyphenyl)-2-oxopropanoate + dioxidocarbon + adenosine 5'-{3-[1-(3-carbamoyl-1,4-dihydropyridin-1-yl)-1,4-anhydro-D-ribitol-5-yl] diphosphate} in the intracellular. Prephenate:NAD+ oxidoreductase(decarboxylating) (EC 1.3.1.12), encoded by hyd:Hyd3684_1592. PMID 9847135.

Subsystem: Novobiocin biosynthesis